AGORA2 Streptococcus pneumoniae R6: Pentose and glucuronate interconversions
Organism: Streptococcus pneumoniae R6
6 reactions and 4 genes.

1. L-arabinitol:NADP oxidoreductase, EC 1.1.1.21
   L-arabinitol + NADP+ ⇌ L-arabinose + H+ + NADPH  (cytosol)
   Genes: spr1332

2. L-arabinose isomerase, EC 5.3.1.4
   L-arabinose ⇌ L-Ribulose  (cytosol)

3. 2-dehydro-3-deoxygluconokinase, EC 2.7.1.178, 2.7.1.45
   2-Dehydro-3-deoxy-D-gluconate + ATP → 2-Dehydro-3-deoxy-D-gluconate 6-phosphate + ADP + H+  (cytosol)
   Genes: spr0288

4. L-ribulose-5-phosphate 3-epimerase, EC 5.1.3.22, 5.-.-.-
   L-Ribulose 5-phosphate ⇌ L-Xylulose 5-phosphate  (cytosol)
   Genes: 171101.6.1939_38.peg

5. L-ribulose-phosphate 4-epimerase, EC 5.1.3.4
   L-Ribulose 5-phosphate ⇌ D-xylulose 5-phosphate(2-)  (cytosol)
   Genes: spr1844

6. xylose isomerase, EC 5.3.1.5
   aldehydo-D-xylose ⇌ D-xylulose  (cytosol)

Genes: spr1332, spr0288, 171101.6.1939_38.peg, spr1844